SRR22360825_bin.2 (ParkinsonLab/Chicken_microbiome): Reactions with no subsystem (part 2 of 2)
Organism: an organism or community that the file does not name
370 reactions and 22 genes.

- H+ [extracellular space] + Cytidine [extracellular space] ⇌ H+ [cytosol] + Cytidine [cytosol]. Transport of cytidine, extracellular, encoded by k141_30636_6507_5014. MetaNetX MNXR97044.
- Cytidine [extracellular space] + Na+ [extracellular space] ⇌ Cytidine [cytosol] + Na+ [cytosol]. cytidine transport in via sodium symport, encoded by k141_30636_6507_5014.
- ATP [cytosol] + H2O [cytosol] + L-Methionine [extracellular space] → H+ [cytosol] + ADP [cytosol] + L-Methionine [cytosol] + Phosphate [cytosol]. nonpolar-amino-acid-transporting ATPase (EC 3.6.3.22), encoded by k141_56316_1033_1791. MetaNetX MNXR101489.
- ATP [cytosol] + H2O [cytosol] + BIOT [extracellular space] → H+ [cytosol] + ADP [cytosol] + Phosphate [cytosol] + BIOT [cytosol]. Biotin ABC transporter, encoded by k141_58882_1041_1829.
- H+ [extracellular space] + Inosine [extracellular space] ⇌ H+ [cytosol] + Inosine [cytosol]. INSt2r, encoded by k141_30636_6507_5014. MetaNetX MNXR100850.
- H+ [extracellular space] + Inosine [periplasm] ⇌ H+ [cytosol] + Inosine [cytosol]. transport of inosine [extraorganism-cytosol](secondary symport), encoded by k141_30636_6507_5014.
- H+ [extracellular space] + Adenosine [extracellular space] ⇌ H+ [cytosol] + Adenosine [cytosol]. ADNt2r, encoded by k141_30636_6507_5014. MetaNetX MNXR95461.
- H+ [extracellular space] + Adenosine [periplasm] ⇌ H+ [cytosol] + Adenosine [cytosol]. transport of adenosine [extraorganism-cytosol](secondary symport), encoded by k141_30636_6507_5014.
- ATP [cytosol] + H2O [cytosol] + Fe2+ [extracellular space] → H+ [cytosol] + ADP [cytosol] + Phosphate [cytosol] + Fe2+ [cytosol]. iron (II) transport via ABC system, encoded by k141_169283_1_1695 or k141_91710_2_1687 or k141_99396_105_1148 or k141_99930_1816_3900.
- H+ [extracellular space] + L-Inositol [extracellular space] ⇌ H+ [cytosol] + L-Inositol [cytosol]. Myo-inositol transporter 1, encoded by k141_30636_6507_5014.
- L-Inositol [extracellular space] + Na+ [extracellular space] ⇌ L-Inositol [cytosol] + Na+ [cytosol]. Na+/myo-inositol symporter (periplasm), encoded by k141_30636_6507_5014.
- ATP [cytosol] + H2O [cytosol] + Na+ [cytosol] → H+ [cytosol] + ADP [cytosol] + Phosphate [cytosol] + Na+ [extracellular space]. Na(+)-transporting ATPase (EC 3.6.3.7, 7.2.2.1, 7.2.2.3), encoded by k141_116977_2678_1335 or k141_15578_1935_574 or k141_18704_624_2480 or k141_21181_1_1290 or k141_97567_2845_5538 or k141_99396_111_1160. MetaNetX MNXR101802.
- H+ [extracellular space] + L-Rhamnose [extracellular space] ⇌ H+ [cytosol] + L-Rhamnose [cytosol]. L-rhamnose transport via proton symport, encoded by k141_37466_1051_272. MetaNetX MNXR104041.
- H+ [extracellular space] + Xanthosine [extracellular space] ⇌ H+ [cytosol] + Xanthosine [cytosol]. Xanthosine transport via proton symport, encoded by k141_30636_6507_5014. MetaNetX MNXR105246.
- H+ [extracellular space] + L-Fucose [extracellular space] ⇌ H+ [cytosol] + L-Fucose [cytosol]. L-fucose transport via proton symport, encoded by k141_30636_6507_5014.
- ATP [cytosol] + H2O [cytosol] + L-Alanine [extracellular space] → H+ [cytosol] + ADP [cytosol] + Phosphate [cytosol] + L-Alanine [cytosol]. L-alanine transport via ABC system (periplasm) (EC 3.6.3.22), encoded by k141_37466_1024_263 or k141_56316_1033_1791.
- L-Alanine ⇌ D-Alanine in the cytosol. alanine racemase (EC 5.1.1.10, 5.1.1.1), no gene assigned. KEGG R00401; MetaNetX MNXR95693.
- H2O + two linked disacharide tetrapeptide murein units (uncrosslinked, middle of chain) ⇌ D-Alanine + two linked disacharide tetrapeptide and tripeptide murein units (uncrosslinked, middle of chain) in the cytosol. murein L,D-carboxypeptidase (murein4p4p) (periplasm) (EC 3.4.17.13), no gene assigned.
- ATP + L-Alanine + UDP-MurNAc → H+ + ADP + Phosphate + UDP-N-acetylmuramoyl-L-alanine in the cytosol. UDP-N-acetylmuramate:L-alanine ligase (ADP-forming) (EC 6.3.2.8), no gene assigned. MetaNetX MNXR105039.
- H+ [extracellular space] + Deoxyguanosine [extracellular space] ⇌ H+ [cytosol] + Deoxyguanosine [cytosol]. deoxyguanosine transport in via proton symport (periplasm), encoded by k141_30636_6507_5014.
- ATP [cytosol] + H2O [cytosol] + Hg2+ [cytosol] → H+ [cytosol] + ADP [cytosol] + Phosphate [cytosol] + Hg2+ [extracellular space]. Mercury (Hg+2) ABC transporter (periplasm), encoded by k141_99930_1831_3900.
- ATP [cytosol] + H2O [cytosol] + K+ [extracellular space] → H+ [cytosol] + ADP [cytosol] + Phosphate [cytosol] + K+ [cytosol]. K(+)-importing ATPase (EC 3.6.3.10, 3.6.3.12, 7.2.2.d), encoded by k141_18704_624_2480 or k141_97567_2845_5538. MetaNetX MNXR100657.
- ATP [cytosol] + H2O [cytosol] + Maltotetraose [extracellular space] → H+ [cytosol] + ADP [cytosol] + Phosphate [cytosol] + Maltotetraose [cytosol]. maltotetraose transport via ABC system (periplasm) (EC 3.6.3.18, 7.5.2.1), encoded by k141_99396_111_1160. MetaNetX MNXR101360.
- ATP [cytosol] + H2O [cytosol] + Mg [extracellular space] → H+ [cytosol] + ADP [cytosol] + Phosphate [cytosol] + Mg [cytosol]. Mg2+-importing ATPase (EC 3.6.3.2, 7.2.2.m), encoded by k141_97567_2845_5538. MetaNetX MNXR101505.
- 2 H+ [cytosol] + Mg [extracellular space] ⇌ 2 H+ [extracellular space] + Mg [cytosol]. magnesium (Mg+2) transport in/out via proton antiport (periplasm), no gene assigned.
- H+ [extracellular space] + D-Fructose [extracellular space] ⇌ H+ [cytosol] + D-Fructose [cytosol]. D-fructose transport in via proton symport, encoded by k141_30636_6507_5014.
- ATP [cytosol] + H2O [cytosol] + Succinate [extracellular space] → H+ [cytosol] + ADP [cytosol] + Phosphate [cytosol] + Succinate [cytosol]. Succinate transport via ABC system, encoded by k141_17064_1942_719.
- ATP [cytosol] + H2O [cytosol] + Pb [cytosol] → H+ [cytosol] + ADP [cytosol] + Phosphate [cytosol] + Pb [extracellular space]. Lead (Pb+2) ABC transporter, encoded by k141_91710_2_1687 or k141_99930_1831_3900.
- ATP [cytosol] + H2O [cytosol] + K+ [extracellular space] → ADP [cytosol] + Phosphate [cytosol] + H+ [extracellular space] + K+ [cytosol]. H+/K+ gastric/non-gastric P-ATPase and ABC ATPase, encoded by k141_18704_624_2480 or k141_97567_2845_5538. MetaNetX MNXR100657.
- ATP [cytosol] + H2O [cytosol] + Na+ [cytosol] + K+ [extracellular space] → H+ [cytosol] + ADP [cytosol] + Phosphate [cytosol] + Na+ [extracellular space] + K+ [cytosol]. Na+/K+-exchanging ATPase, encoded by k141_18704_624_2480 or k141_97567_2845_5538.
- ATP [cytosol] + H2O [cytosol] + D-Arabinose [extracellular space] → H+ [cytosol] + ADP [cytosol] + Phosphate [cytosol] + D-Arabinose [cytosol]. L-arabinose transport via ABC system, encoded by k141_30636_6507_5014 or k141_99396_111_1160.
- ATP [cytosol] + H2O [cytosol] + L-Serine [extracellular space] → H+ [cytosol] + ADP [cytosol] + Phosphate [cytosol] + L-Serine [cytosol]. ATP phosphohydrolase (polar-amino-acid-importing) (EC 3.6.3.21), encoded by k141_56316_1033_1791.
- L-Serine + Homocysteine ⇌ H2O + Cystathionine in the cytosol. L-Serine hydro-lyase (adding homocysteine) (EC 4.2.1.22), no gene assigned. KEGG R01289; MetaNetX MNXR106903.
- ATP [cytosol] + H2O [cytosol] + Maltodextrin [extracellular space] → H+ [cytosol] + ADP [cytosol] + Phosphate [cytosol] + Maltodextrin [cytosol]. rxn11140, encoded by k141_99396_111_1160.
- H+ [extracellular space] + Benzoate [extracellular space] ⇌ H+ [cytosol] + Benzoate [cytosol]. transport of benzoate [periplasm-cytosol](secondary symport) irreversible, encoded by k141_56316_1033_1791.
- H+ [extracellular space] + CELB [extracellular space] ⇌ H+ [cytosol] + CELB [cytosol]. Cellobiose transport via proton symport, encoded by k141_66799_941_33.
- H2O + CELB → 2 beta-D-Glucose in the cytosol. cellobiose glucohydrolase (EC 3.2.1.21), no gene assigned.
- ATP [cytosol] + H2O [cytosol] + D-Mannose [extracellular space] → H+ [cytosol] + ADP [cytosol] + Phosphate [cytosol] + D-Mannose [cytosol]. D-mannose transport via ABC system, encoded by k141_37466_1051_272 or k141_99396_111_1160.
- ATP [cytosol] + H2O [cytosol] + D-Mannitol [extracellular space] → H+ [cytosol] + ADP [cytosol] + Phosphate [cytosol] + D-Mannitol [cytosol]. D-mannitol transport via ABC system, encoded by k141_99396_111_1160.
- ATP [cytosol] + H2O [cytosol] + Folate [extracellular space] → H+ [cytosol] + ADP [cytosol] + Phosphate [cytosol] + Folate [cytosol]. folate ABC transporter, encoded by k141_58882_119_961.
- H2O [extracellular space] ⇌ H2O [cytosol]. H2Ot5, no gene assigned. MetaNetX MNXR98641.
- NH3 [extracellular space] ⇌ NH3 [cytosol]. Ammonia transport via diffusion, no gene assigned. MetaNetX MNXR101950.
- CO2 [extracellular space] ⇌ CO2 [cytosol]. CO2 transporter via diffusion, no gene assigned. MetaNetX MNXR96810.
- O2 [extracellular space] ⇌ O2 [cytosol]. O2 transport via diffusion, no gene assigned. MetaNetX MNXR102090.
- H+ [extracellular space] + 5-Methylthio-D-ribose [extracellular space] ⇌ H+ [cytosol] + 5-Methylthio-D-ribose [cytosol]. 5-Methylthio-D-ribose transport in/out via proton symport, no gene assigned.
- H+ [extracellular space] + Propionate [extracellular space] ⇌ H+ [cytosol] + Propionate [cytosol]. propionate transp or t in via proton symp or t (EC 2.A.20.-.-), no gene assigned.
- Urea [extracellular space] ⇌ Urea [cytosol]. Urea transport via facilitate diffusion, no gene assigned. MetaNetX MNXR105156.
- (R)-1,2-Propanediol [cytosol] ⇌ (R)-1,2-Propanediol [extracellular space]. (R)-Propane-1,2-diol transport via diffusion (extracellular to periplasm), no gene assigned. MetaNetX MNXR94683.
- 1,2-Propanediol [cytosol] ⇌ 1,2-Propanediol [extracellular space]. (S)-Propane-1,2-diol transport via diffusion (extracellular to periplasm), no gene assigned.
- HCN [cytosol] ⇌ HCN [extracellular space]. Cyanide transport via diffusion (extracellular to periplasm), no gene assigned.
- DMSO [cytosol] ⇌ DMSO [extracellular space]. Dimethyl sulfoxide transport via diffusion (extracellular to periplasm), no gene assigned. MetaNetX MNXR97533.
- Methyl sulfide [cytosol] ⇌ Methyl sulfide [extracellular space]. Dimethyl sulfide transport via diffusion (extracellular to periplasm), no gene assigned.
- Ethanol [cytosol] ⇌ Ethanol [extracellular space]. ethanol transport via diffusion (extracellular to periplasm), no gene assigned. MetaNetX MNXR97980.
- D-Glyceraldehyde [cytosol] ⇌ D-Glyceraldehyde [extracellular space]. Glyceraldehyde transport via diffusion (extracellular to periplasm), no gene assigned.
- H2O2 [cytosol] ⇌ H2O2 [extracellular space]. hydrogen peroxide transport via diffusion (external), no gene assigned. MetaNetX MNXR98640.
- indol [cytosol] ⇌ indol [extracellular space]. Indole transport via diffusion (extracellular to periplasm), no gene assigned. MetaNetX MNXR100836.
- Molybdate [cytosol] ⇌ Molybdate [extracellular space]. molybdate transport via diffusion (extracellular to periplasm), no gene assigned.
- Nitrous oxide [cytosol] ⇌ Nitrous oxide [extracellular space]. nitrious oxide transport via diffusion (extracellular to periplasm), no gene assigned.
- NO [cytosol] ⇌ NO [extracellular space]. nitric oxide transport via diffusion (extracellular to periplasm), no gene assigned.
- (CH3)3NO [cytosol] ⇌ (CH3)3NO [extracellular space]. Trimethylamine N-oxide transport via diffusion (extracellular to periplasm), no gene assigned.
- MTTL [extracellular space] ⇌ MTTL [cytosol]. Methanethiol Transport, no gene assigned.
- Methane [extracellular space] ⇌ Methane [cytosol]. Methane Transport, no gene assigned. MetaNetX MNXR96664.
- Methanol [extracellular space] ⇌ Methanol [cytosol]. Methanol diffusion, no gene assigned. MetaNetX MNXR101464.
- N2 [extracellular space] ⇌ N2 [cytosol]. Nitrogen exchange, diffusion, no gene assigned.
- hn [extracellular space] ⇌ hn [cytosol]. Ex16, no gene assigned.
- n-Butanol [cytosol] ⇌ n-Butanol [extracellular space]. TrnRxn_cpd03662, no gene assigned.
- Acetone [cytosol] ⇌ Acetone [extracellular space]. Acetone diffusion, no gene assigned.
- 1,3-Propanediol [cytosol] ⇌ 1,3-Propanediol [extracellular space]. rxn90023_c0, no gene assigned.
- ATP + NADH → H+ + ADP + NADPH in the cytosol. ATP:NADH 2'-phosphotransferase (EC 2.7.1.86), no gene assigned. KEGG R00105; MetaNetX MNXR106390.
- ATP + UDP ⇌ ADP + UTP in the cytosol. ATP:UDP phosphotransferase (EC 2.7.4.6), no gene assigned. KEGG R00156; MetaNetX MNXR101935.
- UTP + N-Acetyl-D-glucosamine1-phosphate ⇌ PPi + UDP-N-acetylglucosamine in the cytosol. UTP:N-acetyl-alpha-D-glucosamine-1-phosphate uridylyltransferase (EC 2.7.7.23), no gene assigned.
- UDP-N-acetylglucosamine ⇌ UDP-N-acetyl-D-mannosamine in the cytosol. UDP-N-acetyl-D-glucosamine 2-epimerase (EC 5.1.3.14), no gene assigned. MetaNetX MNXR105024.
- ATP + NH3 + UTP → 2 H+ + ADP + Phosphate + CTP in the cytosol. UTP:ammonia ligase(ADP-forming) (EC 6.3.4.2), no gene assigned. KEGG R00571; MetaNetX MNXR96944.
- ATP + Oxaloacetate ⇌ ADP + Phosphoenolpyruvate + CO2 in the cytosol. ATP:oxaloacetate carboxy-lyase (transphosphorylating;phosphoenolpyruvate-forming) (EC 4.1.1.49), no gene assigned. KEGG R00341; MetaNetX MNXR103099.
- Phosphoenolpyruvate [cytosol] + CELB [extracellular space] → Pyruvate [cytosol] + cellobiose 6-phoshate [cytosol]. cellobiose transport via PEP:Pyr PTS, encoded by k141_66799_941_33.
- Phosphoenolpyruvate [cytosol] + D-Fructose [extracellular space] → Pyruvate [cytosol] + D-fructose-1-phosphate [cytosol]. D-fructose transport via PEP:Pyr PTS, encoded by k141_30636_6507_5014.
- Phosphoenolpyruvate [cytosol] + D-Fructose [extracellular space] → Pyruvate [cytosol] + D-fructose-6-phosphate [cytosol]. Fructose transport via PEP:Pyr PTS (f6p generating) (periplasm), encoded by k141_30636_6507_5014.
- 2-Phospho-D-glycerate ⇌ H2O + Phosphoenolpyruvate in the cytosol. 2-phospho-D-glycerate hydro-lyase (phosphoenolpyruvate-forming) (EC 4.2.1.11), no gene assigned. KEGG R00658; MetaNetX MNXR97932.
- Phosphoenolpyruvate + 3-phosphoshikimate ⇌ Phosphate + 5-O--1-Carboxyvinyl-3-phosphoshikimate in the cytosol. Phosphoenolpyruvate:3-phosphoshikimate 5-O-(1-carboxyvinyl)-transferase (EC 2.5.1.19), no gene assigned. KEGG R03460; MetaNetX MNXR103226.
- Phosphoenolpyruvate [cytosol] + N-Acetyl-D-glucosamine [extracellular space] → Pyruvate [cytosol] + N-Acetyl-D-glucosamine 6-phosphate [cytosol]. N-Acetyl-D-glucosamine transport via PEP:Pyr PTS, no gene assigned.
- H2O + GTP → 2 H+ + Formate + 7,8-Dihydroneopterin 3'-triphosphate in the cytosol. GTP 7,8-8,9-dihydrolase (EC 3.5.4.16), no gene assigned. KEGG R00424; MetaNetX MNXR100453.
- H2O + 7,8-Dihydroneopterin 3'-triphosphate → H+ + PPi + Dihydroneopterin phosphate in the cytosol. Dihydroneopterin triphosphate pyrophosphatase (EC 3.6.1.-, 3.6.1.67), no gene assigned. KEGG R04638; MetaNetX MNXR97680.
- Phosphate + Dihydroneopterin ⇌ H2O + Dihydroneopterin phosphate in the cytosol. Dihydroneopterin monophosphate dephosphorylase (EC 3.6.1.-), no gene assigned. MetaNetX MNXR97679.
- ATP + L-Aspartate ⇌ ADP + 4-Phospho-L-aspartate in the cytosol. ATP:L-aspartate 4-phosphotransferase (EC 2.7.2.4), no gene assigned. KEGG R00480; MetaNetX MNXR96085.
- Phosphate + NADP + L-Aspartate4-semialdehyde ⇌ H+ + NADPH + 4-Phospho-L-aspartate in the cytosol. L-Aspartate-4-semialdehyde:NADP+ oxidoreductase (phosphorylating) (EC 1.2.1.11), no gene assigned. KEGG R02291; MetaNetX MNXR96039.
- Phosphate + NAD + Glyceraldehyde3-phosphate ⇌ H+ + NADH + 1,3-Bisphospho-D-glycerate in the cytosol. D-Glyceraldehyde-3-phosphate:NAD+ oxidoreductase(phosphorylating) (EC 1.2.1.12), no gene assigned. KEGG R01061; MetaNetX MNXR100040.
- ATP + 3-Phosphoglycerate ⇌ ADP + 1,3-Bisphospho-D-glycerate in the cytosol. ATP:3-phospho-D-glycerate 1-phosphotransferase (EC 2.7.2.3), no gene assigned. KEGG R01512; MetaNetX MNXR102538.
- H2O + NAD + IMP ⇌ H+ + NADH + XMP in the cytosol. IMP:NAD+ oxidoreductase (EC 1.1.1.205), no gene assigned. KEGG R01130; MetaNetX MNXR100830.
- H2O + XMP → Phosphate + Xanthosine in the cytosol. Xanthosine 5'-phosphate phosphohydrolase (EC 3.1.3.5), no gene assigned. KEGG R02719; MetaNetX MNXR102029.
- L-Aspartate + GTP + IMP → 2 H+ + Phosphate + GDP + Adenylosuccinate in the cytosol. IMP:L-aspartate ligase (GDP-forming) (EC 6.3.4.4), no gene assigned. KEGG R01135; MetaNetX MNXR95495.
- L-Aspartate + Carbamoylphosphate ⇌ H+ + Phosphate + N-Carbamoyl-L-aspartate in the cytosol. Carbamoyl-phosphate:L-aspartate carbamoyltransferase (EC 2.1.3.2), no gene assigned. KEGG R01397; MetaNetX MNXR96080.
- Ornithine + Carbamoylphosphate ⇌ H+ + Phosphate + Citrulline in the cytosol. Carbamoyl-phosphate:L-ornithine carbamoyltransferase (EC 2.1.3.3), no gene assigned. KEGG R01398; MetaNetX MNXR102137.
- 2-Phospho-D-glycerate ⇌ 3-Phosphoglycerate in the cytosol. 2-Phospho-D-glycerate 2,3-phosphomutase (EC 5.4.2.12), no gene assigned. KEGG R01518; MetaNetX MNXR102547.
- NAD + CoA + 4MOP → NADH + CO2 + Isovaleryl-CoA in the cytosol. 4-methyl-2-oxopentanoate:NAD+ oxidoreductase (CoA-mehtylpropanoylating) (EC 1.2.1.25), no gene assigned. KEGG R01651; MetaNetX MNXR102172.
- Isopentenyldiphosphate + DMAPP ⇌ H+ + PPi + Geranyldiphosphate in the cytosol. Dimethylallyl-diphosphate:isopentenyl-diphosphate (EC 2.5.1.1), no gene assigned. KEGG R01658; MetaNetX MNXR97512.
- Isopentenyldiphosphate + Geranyldiphosphate → H+ + PPi + Farnesyldiphosphate in the cytosol. Geranyl-diphosphate:isopentenyl-diphosphate geranyltrans-transferase (EC 2.5.1.10), no gene assigned. KEGG R02003; MetaNetX MNXR99634.
- 8 Isopentenyldiphosphate + Farnesyldiphosphate → 8 H+ + 8 PPi + Bactoprenyl diphosphate in the cytosol. Undecaprenyl diphosphate synthase (EC 2.5.1.31), no gene assigned. KEGG R06447; MetaNetX MNXR110252.
- NADP + S-Dihydroorotate ⇌ H+ + NADPH + Orotate in the cytosol. (S)-dihydroorotate:NADP+ oxidoreductase (EC 1.3.1.15), no gene assigned. KEGG R01866; MetaNetX MNXR107210.
- ATP + H+ + dUMP ⇌ ADP + dUDP in the cytosol. ATP:dUMP phosphotransferase (EC 2.7.4.12, 2.7.4.13, 2.7.4.9), no gene assigned. KEGG R02098; MetaNetX MNXR105160.
- ATP + dUDP ⇌ ADP + dUTP in the cytosol. ATP:dUDP phosphotransferase (EC 2.7.4.6), no gene assigned. KEGG R02331; MetaNetX MNXR101938.
- 1,2-Propanediol → H2O + Propanal in the cytosol. Propane-1,2-diol hydro-lyase (EC 4.2.1.28), no gene assigned. KEGG R02376; MetaNetX MNXR107474.
- Propanal [cytosol] ⇌ Propanal [extracellular space]. propanal transport via diffusion (extracellular to periplasm), no gene assigned.
- NAD + CoA + Propanal ⇌ H+ + NADH + Propionyl-CoA in the cytosol. propanal:NAD+ oxidoreductase (CoA-acylating) (EC 1.2.1.-, 1.2.1.87), no gene assigned. KEGG R09097; MetaNetX MNXR101664.
- ATP + Shikimate → H+ + ADP + 3-phosphoshikimate in the cytosol. ATP:shikimate 3-phosphotransferase (EC 2.7.1.71), no gene assigned. KEGG R02412; MetaNetX MNXR104379.
- NADP + Pantoate ⇌ H+ + NADPH + 2-Dehydropantoate in the cytosol. (R)-Pantoate:NADP+ 2-oxidoreductase (EC 1.1.1.169), no gene assigned. KEGG R02472; MetaNetX MNXR97779.
- H2O + L-Gulonolactone ⇌ H+ + Gulonate in the cytosol. L-Gulono-1,4-lactone lactonohydrolase (EC 3.1.1.17), no gene assigned. KEGG R02933; MetaNetX MNXR100250.
- H+ + UDP-N-acetylglucosamine enolpyruvate + NADH → NAD + UDP-MurNAc in the cytosol. UDP-N-acetylmuramate:NADP+ oxidoreductase (EC 1.3.1.98, 1.1.1.158), no gene assigned. MetaNetX MNXR108012.
- 2-methyl-3-hydroxy-butyryl-CoA ⇌ H2O + Tiglyl-CoA in the cytosol. (2S,3S)-3-Hydroxy-2-methylbutanoyl-CoA hydro-liase (EC 4.2.1.17), no gene assigned. KEGG R04204; MetaNetX MNXR97894.
- H+ + NADH + Tiglyl-CoA → NAD + 2-Methylbutyryl-CoA in the cytosol. 2-methyl-branched-chain-acyl-CoA:NAD+ 2-oxidoreductase (EC 1.3.1.52), no gene assigned.
- ATP + H2O + L-Glutamine + N-Formyl-GAR → H+ + ADP + Phosphate + L-Glutamate + 5'-Phosphoribosylformylglycinamidine in the cytosol. 5'-Phosphoribosylformylglycinamide:L-glutamine amido-ligase (ADP-forming) (EC 6.3.5.3), no gene assigned. MetaNetX MNXR108904.
- NH3 + Chorismate ⇌ H2O + ADC in the cytosol. PABB, no gene assigned. KEGG R05552; MetaNetX MNXR102311.
- ADC → H+ + Pyruvate + ABEE in the cytosol. 4-amino-4-deoxychorismate pyruvate-lyase (EC 4.1.3.38), no gene assigned. KEGG R05553; MetaNetX MNXR95436.
- ABEE + 2-amino-6-(hydroxymethyl)-7,8-dihydropteridin-4-ol ⇌ H2O + Dihydropteroate in the cytosol. Dihydropteroate synthase, no gene assigned.
- L-Glutamine + Glyceraldehyde3-phosphate + D-Ribulose5-phosphate → H+ + 3 H2O + Phosphate + L-Glutamate + Pyridoxal phosphate in the cytosol. Pyridoxal 5-phosphate synthase (EC 4.3.3.6), no gene assigned. KEGG R07456; MetaNetX MNXR103369.
- Riboflavin [extracellular space] ⇌ Riboflavin [cytosol]. Riboflavin permease, no gene assigned.
- Glucose-1-phosphate + Riboflavin ⇌ D-Glucose + FMN in the cytosol. D-Glucose-1-phosphate:riboflavin 5'-phosphotransferase (EC 2.7.1.42), no gene assigned. KEGG R00550; MetaNetX MNXR106579.
- Phosphate + Maltose ⇌ Glucose-1-phosphate + D-Glucose in the cytosol. rxn11139, no gene assigned.
- NADP + Sorbitol ⇌ H+ + NADPH + D-Glucose in the cytosol. D-Glucitol:NADP+ 1-oxidoreductase (EC 1.1.1.21, 1.1.1.139), no gene assigned.
- ATP + FMN ⇌ PPi + FAD in the cytosol. ATP:FMN adenylyltransferase (EC 2.7.7.2), no gene assigned. KEGG R00161; MetaNetX MNXR95501.
- H+ [extracellular space] + L-Histidine [extracellular space] ⇌ H+ [cytosol] + L-Histidine [cytosol]. HISt2, no gene assigned.
- H+ [extracellular space] + L-Tyrosine [extracellular space] ⇌ H+ [cytosol] + L-Tyrosine [cytosol]. TYRt6 (EC 2.A.3.1.-), no gene assigned. MetaNetX MNXR105003.
- H+ [extracellular space] + L-Arginine [extracellular space] ⇌ H+ [cytosol] + L-Arginine [cytosol]. Arginine symporter, no gene assigned.
- H2O + L-Arginine → NH3 + Citrulline in the cytosol. L-Arginine iminohydrolase (EC 3.5.3.6), no gene assigned. KEGG R00552; MetaNetX MNXR95941.
- H+ + L-Arginine → CO2 + Agmatine in the cytosol. L-arginine carboxy-lyase (agmatine-forming) (EC 4.1.1.19), no gene assigned. KEGG R00566; MetaNetX MNXR95940.
- H2O + Agmatine → NH3 + N-Carbamoylputrescine in the cytosol. Agmatine iminohydrolase (EC 3.5.3.12), no gene assigned. KEGG R01416; MetaNetX MNXR95529.
- H+ [extracellular space] + L-Phenylalanine [extracellular space] ⇌ H+ [cytosol] + L-Phenylalanine [cytosol]. PHEt6 (EC 2.A.3.1.-), no gene assigned. MetaNetX MNXR102635.
- H+ [extracellular space] + PAN [extracellular space] ⇌ H+ [cytosol] + PAN [cytosol]. Pantothenate reversible transport via proton symport, no gene assigned.
- Phosphate [extracellular space] + 2 H+ [extracellular space] ⇌ 2 H+ [cytosol] + Phosphate [cytosol]. Inorganic phosphate transporter (EC 2.A.20.-.-), no gene assigned. MetaNetX MNXR102872.
- H+ [extracellular space] + Glycine [extracellular space] ⇌ H+ [cytosol] + Glycine [cytosol]. glycine transport in/out via proton symport (EC 2.A.3.1.-), no gene assigned. MetaNetX MNXR100368.
- ATP + Glycine + 5-Phosphoribosylamine → H+ + ADP + Phosphate + GAR in the cytosol. 5-Phospho-D-ribosylamine:glycine ligase (ADP-forming) (EC 6.3.4.13), no gene assigned. KEGG R04144; MetaNetX MNXR103139.
- H+ [extracellular space] + L-Tryptophan [extracellular space] ⇌ H+ [cytosol] + L-Tryptophan [cytosol]. L-tryptophan transport in via proton symport (EC 2.A.3.1.-), no gene assigned. MetaNetX MNXR104950.
- H+ [cytosol] + 2 Cl- [extracellular space] ⇌ H+ [extracellular space] + 2 Cl- [cytosol]. Chloride/proton antiport, no gene assigned. MetaNetX MNXR96796.
- ATP [cytosol] + CoA [cytosol] + H+ [extracellular space] + ocdca [extracellular space] → AMP [cytosol] + 2 H+ [cytosol] + PPi [cytosol] + strcoa [cytosol]. fatty-acid-CoA ligase (octadecanoate transport via vectoral Co-A coupling) (EC 6.2.1.2, 6.2.1.3), no gene assigned.
- Glycerol-3-phosphate + strcoa → CoA + 1-octadecanoyl-sn-glycerol 3-phosphate in the cytosol. acyl-CoA:sn-glycerol-3-phosphate 1-O-acyltransferase (EC 2.3.1.15), no gene assigned.
- H+ + strcoa + 1-octadecanoyl-sn-glycerol 3-phosphate → CoA + 1,2-dioctadecanoyl-sn-glycerol 3-phosphate in the cytosol. stearoyl-1-acylglycerol-3-phosphate O-acyltransferase (EC 2.3.1.51), no gene assigned.
- H2O + 1,2-dioctadecanoyl-sn-glycerol 3-phosphate → H+ + Phosphate + 1,2-Diacyl-sn-glycerol dioctadecanoyl in the cytosol. Phosphatidate phosphatase (n-C18:0) (EC 3.1.3.4), no gene assigned.
- UDP-glucose + 1,2-Diacyl-sn-glycerol dioctadecanoyl ⇌ UDP + Monoglucosyl-1,2 distearoylglycerol in the cytosol. stearoyl-UDP-glucosyltransferase (monoglucosyl), no gene assigned.
- UDP-glucose + Monoglucosyl-1,2 distearoylglycerol ⇌ UDP + Diglucosyl-1,2 distearoylglycerol in the cytosol. stearoyl-UDP-glucosyltransferase (diglucosyl), no gene assigned.
- H+ [extracellular space] + L-Lysine [extracellular space] ⇌ H+ [cytosol] + L-Lysine [cytosol]. Lysine transporter, no gene assigned. MetaNetX MNXR101266.
- H2O + two linked disacharide pentapeptide murein units (uncrosslinked, middle of chain) ⇌ two linked disacharide pentapeptide and tripeptide murein units (uncrosslinked, middle of chain) + Ala-Ala in the cytosol. murein L,D-carboxypeptidase (murein5p5p) (periplasm) (EC 3.4.17.13), no gene assigned.
- ATP + UDP-N-acetylmuramoyl-L-alanyl-D-gamma-glutamyl-meso-2-6-diaminopimelate + Ala-Ala → H+ + ADP + Phosphate + UDP-N-acetylmuramoyl-L-alanyl-D-glutamyl-6-carboxy-L-lysyl-D-alanyl- D-alanine in the cytosol. UDP-N-acetylmuramoyl-L-alanyl-D-glutamyl-meso-2,6-diaminoheptanedioate:D-alanyl-D-alanine ligase(ADP-forming) (EC 6.3.2.10), no gene assigned. KEGG R04617; MetaNetX MNXR109004.
- H+ [extracellular space] + Thiamin [extracellular space] ⇌ H+ [cytosol] + Thiamin [cytosol]. Thiamine transporter, no gene assigned.
- ATP + Thiamin → AMP + H+ + TPP in the cytosol. ATP:thiamine diphosphotransferase (EC 2.7.6.2), no gene assigned. KEGG R00619; MetaNetX MNXR104886.
- H+ [extracellular space] + Sucrose [extracellular space] ⇌ H+ [cytosol] + Sucrose [cytosol]. sucrose transport in via proton symport, no gene assigned. MetaNetX MNXR104640.
- ATP + H2O + CO2 + AIR → 2 H+ + ADP + Phosphate + 5'-Phosphoribosyl-4-carboxy-5-aminoimidazole in the cytosol. phosphoribosylaminoimidazole carboxylase (ATP-dependent), no gene assigned.
- 2 H+ + NH3 + NADPH + tetrahydrodipicolinate ⇌ NADP + meso-2,6-Diaminopimelate in the cytosol. diaminopimelate dehydrogenase, no gene assigned. MetaNetX MNXR97142.
- H+ + meso-2,6-Diaminopimelate → CO2 + L-Lysine in the cytosol. meso-2,6-diaminoheptanedioate carboxy-lyase (L-lysine-forming) (EC 4.1.1.20), no gene assigned. KEGG R00451; MetaNetX MNXR97141.
- Na+ [extracellular space] + K+ [cytosol] ⇌ Na+ [cytosol] + K+ [extracellular space]. potassium sodium antiporter, no gene assigned. MetaNetX MNXR101907.
- Dihydroneopterin ⇌ Glycolaldehyde + 2-amino-6-(hydroxymethyl)-7,8-dihydropteridin-4-ol in the cytosol. Dihydroneopterin aldolase, no gene assigned.
- H2O + NAD + Glycolaldehyde ⇌ 2 H+ + NADH + Glycolate in the cytosol. glycolaldehyde:NAD+ oxidoreductase (EC 1.2.1.21), no gene assigned. KEGG R01333; MetaNetX MNXR100060.
- Phosphate + 6-O-phosphonato-beta-D-fructofuranose → H2O + Acetylphosphate + D-Erythrose4-phosphate in the cytosol. D-fructose-6-phosphate D-erythrose-4-phosphate-lyase (adding phosphate, acetyl-phosphate-forming) (EC 4.1.2.22), no gene assigned.
- ATP + alpha-D-Ribose 5-phosphate → AMP + H+ + PRPP in the cytosol. ATP:D-ribose-5-phosphate diphosphotransferase (EC 2.7.6.1), no gene assigned.
- H+ + PRPP + Quinolinate → PPi + CO2 + Nicotinate ribonucleotide in the cytosol. Nicotinate-nucleotide:pyrophosphate phosphoribosyltransferase (carboxylating) (EC 2.4.2.19), no gene assigned. KEGG R03348; MetaNetX MNXR101980.
- ATP + NH3 + alpha-D-Ribose 5-phosphate → H+ + ADP + Phosphate + 5-Phosphoribosylamine in the cytosol. Ribose-5-phosphate:ammonia ligase (ADP-forming) (EC 6.3.4.7), no gene assigned.
- ATP + N-Acetyl-beta-D-glucosamine → H+ + ADP + N-Acetyl-D-glucosamine 6-phosphate in the cytosol. ATP:N-acetyl-D-glucosamine 6-phosphotransferase (EC 2.7.1.59), no gene assigned.
- 6 H2O + Maltotridecaose → D-Glucose + 6 Maltose in the extracellular space. alpha or beta glcosidase (acting on maltotridecaose) (EC 3.2.1.1), no gene assigned.
- ATP [cytosol] + H2O [cytosol] + D-Glucose [extracellular space] → H+ [cytosol] + ADP [cytosol] + Phosphate [cytosol] + D-Glucose [cytosol]. D-Glucose-ABC transport (EC 7.5.2.-), encoded by k141_30636_6507_5014 or k141_99396_111_1160. MetaNetX MNXR100236.
- Maltose [extracellular space] + H+ [extracellular space] ⇌ H+ [cytosol] + Maltose [cytosol]. maltose transport in via proton symport, encoded by k141_99396_111_1160. MetaNetX MNXR101365.
- 3 H2O + Maltooctaose → 4 Maltose in the extracellular space. alpha or beta glcosidase (acting on maltooctaose) (EC 3.2.1.1), no gene assigned.
- 2 H2O + Maltohexaose → 3 Maltose in the extracellular space. alpha or beta glcosidase (acting on maltohexose) (EC 3.2.1.1), no gene assigned.
- 5 H2O + Maltoundecaose → D-Glucose + 5 Maltose in the extracellular space. alpha or beta glcosidase (acting on maltoundecaose) (EC 3.2.1.1), no gene assigned.
- H+ + Pretyrosine → H2O + L-Phenylalanine + CO2 in the cytosol. L-arogenate hydro-lyase (decarboxylating; L-phenylalanine-forming) (EC 4.2.1.51), no gene assigned. KEGG R00691; MetaNetX MNXR95958.
- Chorismate → Prephenate in the cytosol. Chorismate pyruvatemutase (EC 5.4.99.5), no gene assigned. KEGG R01715; MetaNetX MNXR96708.
- H2O + Nebularine ⇌ Purine + D-Ribose in the cytosol. N-D-ribosylpurine ribohydrolase (EC 3.2.2.1), no gene assigned. KEGG R02341; MetaNetX MNXR107451.
- ATP [cytosol] + H2O [cytosol] + D-Ribose [cytosol] → H+ [cytosol] + ADP [cytosol] + Phosphate [cytosol] + D-Ribose [extracellular space]. D-ribose transport out via ABC system (EC 3.A.1.2.-), encoded by k141_30636_6507_5014.
- ATP [cytosol] + H2O [cytosol] + D-Ribose [extracellular space] → H+ [cytosol] + ADP [cytosol] + Phosphate [cytosol] + D-Ribose [cytosol]. monosaccharide-transporting ATPase (EC 3.6.3.17), encoded by k141_30636_6507_5014. MetaNetX MNXR104034.
- H+ [cytosol] + NADH [cytosol] + 2 Na+ [cytosol] + Ubiquinone-8 [cytosol] → NAD [cytosol] + 2 Na+ [extracellular space] + Ubiquinol-8 [cytosol]. NADH-Ubiquinone Oxidoreductase (Na+ translocating), no gene assigned.
- NAD + Xylitol ⇌ H+ + NADH + D-Lyxulose in the cytosol. Xylitol:NAD+ 2-oxidoreductase (D-xylulose-forming) (EC 1.1.1.9), no gene assigned. KEGG R01896; MetaNetX MNXR105262.
- ATP + D-Lyxulose → H+ + ADP + D-Xylulose5-phosphate in the cytosol. ATP:D-xylulose 5-phosphotransferase (EC 2.7.1.17), no gene assigned. KEGG R01639; MetaNetX MNXR105255.
- 499 H2O + cellulose → 500 D-Glucose in the extracellular space. Extracellular cellulose degradation (EC 3.2.1.21), no gene assigned.
- H2O + dUMP → Phosphate + Deoxyuridine in the cytosol. 2'-Deoxyuridine 5'-monophosphate phosphohydrolase (EC 3.1.3.5), no gene assigned. KEGG R02102; MetaNetX MNXR102028.
- H2O + CMP → Phosphate + Cytidine in the cytosol. Cytidine-5'-monophosphate phosphohydrolase (EC 3.1.3.5), no gene assigned. KEGG R00511; MetaNetX MNXR102034.
- AMP + H2O → Phosphate + Adenosine in the cytosol. Adenosine 5'-monophosphate phosphohydrolase (EC 3.1.3.5), no gene assigned. KEGG R00183; MetaNetX MNXR102037.
- H2O + LacCer → beta D-Galactose + Glucocerebroside in the cytosol. beta-D-Galactosyl-1,4-beta-D-glucosylceramide galactohydrolase (EC 3.2.1.23), no gene assigned.
- H2O + 3-Ketolactose → beta-D-Glucose + 3-Keto-beta-D-galactose in the cytosol. 3-Ketolactose galactohydrolase (EC 3.2.1.23), no gene assigned. KEGG R04783, R06144; MetaNetX MNXR109113.
- H2O + GA1 → Galactose + GA2 in the cytosol. Gal-beta1->3GalNAc-beta1->4Gal-beta1->4Glc-beta1->1'Cer galactohydrolase (EC 3.2.1.23), no gene assigned. KEGG R05112, R05994; MetaNetX MNXR109324.
- H2O + GM1 ⇌ Galactose + GM2 in the cytosol. glycosyl hydrolase family 35 protein (EC 3.2.1.23), no gene assigned.
- branching glycogen → Glycogen in the cytosol. 1,4-alpha-glucan branching enzyme (glycogen -> bglycogen) (EC 2.4.1.18), no gene assigned.
- Amylose ⇌ Glycogen in the cytosol. 1,4-alpha-glucan branching enzyme (EC 2.4.1.18), no gene assigned.
- H2O + LacCer → Galactose + Glucocerebroside in the cytosol. beta-D-Galactosyl-1,4-beta-D-glucosylceramide galactohydrolase (EC 3.2.1.23), no gene assigned. KEGG R03355, R06099; MetaNetX MNXR108115.
- H2O + GM1 → Galactose + GM2 in the cytosol. D-Galactosyl-N-acetyl-D-galactosaminyl-(N-acetylneuraminyl)-D- galactosyl-D-glucosylceramide galactohydrolase (EC 3.2.1.23), no gene assigned. KEGG R04633, R06010; MetaNetX MNXR109012.
- H2O + LacCer → alpha-D-Galactose + Glucocerebroside in the cytosol. R06099 (EC 3.2.1.23), no gene assigned.
- H2O + GM1 → beta D-Galactose + GM2 in the cytosol. D-Galactosyl-N-acetyl-D-galactosaminyl-(N-acetylneuraminyl)-D- galactosyl-D-glucosylceramide galactohydrolase (EC 3.2.1.23), no gene assigned.
- H2O + GM1 → alpha-D-Galactose + GM2 in the cytosol. D-Galactosyl-N-acetyl-D-galactosaminyl-(N-acetylneuraminyl)-D- galactosyl-D-glucosylceramide galactohydrolase (EC 3.2.1.23), no gene assigned.
- H2O + GA1 → beta D-Galactose + GA2 in the cytosol. Gal-beta1->3GalNAc-beta1->4Gal-beta1->4Glc-beta1->1'Cer galactohydrolase (EC 3.2.1.23), no gene assigned.
- H2O + GA1 → alpha-D-Galactose + GA2 in the cytosol. Gal-beta1->3GalNAc-beta1->4Gal-beta1->4Glc-beta1->1'Cer galactohydrolase (EC 3.2.1.23), no gene assigned.
- ATP [cytosol] + H2O [cytosol] + Zn2+ [extracellular space] → H+ [cytosol] + ADP [cytosol] + Phosphate [cytosol] + Zn2+ [cytosol]. zinc transport via ABC system (EC 3.A.1.15.-, 7.2.2.s), encoded by k141_91710_2_1732 or k141_99930_2053_3885. MetaNetX MNXR105281.
- ATP [cytosol] + H2O [cytosol] + Zn2+ [cytosol] → H+ [cytosol] + ADP [cytosol] + Phosphate [cytosol] + Zn2+ [extracellular space]. Zn2+-exporting ATPase (EC 3.6.3.5, 7.2.2.j), encoded by k141_91710_2_1732 or k141_99930_2053_3885. MetaNetX MNXR105277.
- ATP [cytosol] + H2O [cytosol] + Co2+ [extracellular space] → H+ [cytosol] + ADP [cytosol] + Phosphate [cytosol] + Co2+ [cytosol]. Cobalt-ABC transport, encoded by k141_99930_1831_3900.
- ATP [cytosol] + H2O [cytosol] + Co2+ [cytosol] → H+ [cytosol] + ADP [cytosol] + Phosphate [cytosol] + Co2+ [extracellular space]. Cobalt (Co+2) ABC transporter (periplasm), encoded by k141_99930_1831_3900.
- Co2+ [cytosol] + 2 H+ [extracellular space] ⇌ 2 H+ [cytosol] + Co2+ [extracellular space]. cobalt (Co+2) transport out via proton antiport (periplasm), no gene assigned.
- ATP [cytosol] + H2O [cytosol] + Ni2+ [extracellular space] → H+ [cytosol] + ADP [cytosol] + Phosphate [cytosol] + Ni2+ [cytosol]. nickel transport via ABC system (EC 3.6.3.24, 7.2.2.i), encoded by k141_37466_1024_263 or k141_99930_1831_3900.
- ATP [cytosol] + H2O [cytosol] + Ni2+ [cytosol] → H+ [cytosol] + ADP [cytosol] + Phosphate [cytosol] + Ni2+ [extracellular space]. Nickle (Ni+2) ABC transporter (periplasm), encoded by k141_37466_1024_263 or k141_99930_1831_3900.
- ATP [cytosol] + H2O [cytosol] + Ca2+ [cytosol] → H+ [cytosol] + ADP [cytosol] + Phosphate [cytosol] + Ca2+ [extracellular space]. calcium efflux  via ABC system (EC 3.6.3.-, 3.6.3.8, 7.2.2.h), encoded by k141_97567_2845_5538 or k141_99930_1831_3900. MetaNetX MNXR96435.
- ATP [cytosol] + H2O [cytosol] + Ca2+ [extracellular space] → H+ [cytosol] + ADP [cytosol] + Phosphate [cytosol] + Ca2+ [cytosol]. calcium transport via ABC system (EC 3.6.3.-), encoded by k141_97567_2845_5538 or k141_99930_1831_3900. MetaNetX MNXR96434.
- ATP [cytosol] + H2O [cytosol] + Cd2+ [cytosol] → H+ [cytosol] + ADP [cytosol] + Phosphate [cytosol] + Cd2+ [extracellular space]. Cadmium-translocating P-type ATPase (EC 3.6.3.3, 3.6.3.46, 3.A.3.-.-), encoded by k141_91710_2_1687 or k141_99930_2053_3885.
- ATP [cytosol] + H2O [cytosol] + Cd2+ [extracellular space] → H+ [cytosol] + ADP [cytosol] + Phosphate [cytosol] + Cd2+ [cytosol]. cadmium transport in via ABC system, encoded by k141_91710_2_1687 or k141_99930_2053_3885.
- ATP [cytosol] + H2O [cytosol] + Cu2+ [cytosol] → H+ [cytosol] + ADP [cytosol] + Phosphate [cytosol] + Cu2+ [extracellular space]. Copper-transporting ATPase (EC 3.6.3.-, 3.6.3.4, 3.A.3.-.-), encoded by k141_91710_2_1687 or k141_99930_2053_3885. MetaNetX MNXR96950.
- ATP [cytosol] + H2O [cytosol] + Cu2+ [extracellular space] → H+ [cytosol] + ADP [cytosol] + Phosphate [cytosol] + Cu2+ [cytosol]. Copper transport via ABC system, encoded by k141_91710_2_1687 or k141_99930_2053_3885.
- Fumarate + 2-Demethylmenaquinol 8 → Succinate + 2-Demethylmenaquinone 8 in the cytosol. fumarate reductase (EC 1.3.5.4), no gene assigned.
- 3.8 H+ [cytosol] + NADH [cytosol] + 2-Demethylmenaquinone 8 [cytosol] → NAD [cytosol] + 2.8 H+ [extracellular space] + 2-Demethylmenaquinol 8 [cytosol]. NADH dehydrogenase (demethylmenaquinone-8 & 2.8 protons) (EC 7.1.1.2, 1.6.5.3), no gene assigned.